One subsystem of Corynebacterium_glutamicum_ATCC_13032_SEED_model (yw595/SEED), a genome-scale metabolic model of Corynebacterium glutamicum ATCC 13032: 3 reactions and 3 genes.

1. D-Mannose-6-phosphate ketol-isomerase, EC 5.3.1.8
   D-mannose-6-phosphate ⇌ D-fructose-6-phosphate  (cytosol)
   Genes: peg.607

2. D-Mannose 6-phosphate 1,6-phosphomutase, EC 5.4.2.8
   D-mannose-6-phosphate ⇌ D-Mannose1-phosphate  (cytosol)
   Genes: peg.605

3. GTP:alpha-D-mannose-1-phosphate guanylyltransferase, EC 2.7.7.13
   GTP + D-Mannose1-phosphate ⇌ PPi + GDP-mannose  (cytosol)
   Genes: peg.572

Subsystem: Mannose Metabolism